Transport, Outer Membrane Porin in an organism or community that the file does not name
Subsystem of SRR9220442.asm1 (Gibbons-Lab/2021_microbiome_course_data), a genome-scale metabolic model of an organism or community that the file does not name. It holds 80 reactions and 1 gene.
The model file names no subsystems; reactions are grouped by the subsystem or pathway that their identifiers have in BiGG, VMH, KEGG or MetaCyc, so a group may be only a fragment of its pathway.

1. 3AMP transport via diffusion (extracellular to periplasm) (3AMPtex)
   3 AMP [extracellular space] <-> 3 AMP [periplasm]
   MetaNetX MNXR94857

2. 3CMP transport via diffusion (extracellular to periplasm) (3CMPtex)
   3 CMP [extracellular space] <-> 3 CMP [periplasm]
   MetaNetX MNXR94861

3. 3GMP transport via diffusion (extracellular to periplasm) (3GMPtex)
   Guanosine 3 phosphate [extracellular space] <-> Guanosine 3 phosphate [periplasm]
   MetaNetX MNXR94868

4. 3UMP transport via diffusion (extracellular to periplasm) (3UMPtex)
   3 UMP [extracellular space] <-> 3 UMP [periplasm]
   MetaNetX MNXR94983

5. 5-Dehydro-D-gluconate transport via diffusion (extracellular to periplasm) (5DGLCNtex)
   5-Dehydro-D-gluconate [extracellular space] <-> 5-Dehydro-D-gluconate [periplasm]
   MetaNetX MNXR95067

6. 4-aminobutyrate transport via diffusion (extracellular to periplasm) (ABUTtex)
   4-Aminobutanoate [extracellular space] <-> 4-Aminobutanoate [periplasm]
   Rhea 35035, 35036; MetaNetX MNXR94993

7. N-Acetyl-D-glucosamine transport via diffusion (extracellular to periplasm) (ACGAtex)
   N-Acetyl-D-glucosamine [extracellular space] <-> N-Acetyl-D-glucosamine [periplasm]
   MetaNetX MNXR95252

8. Adenine transport via diffusion (extracellular to periplasm) (ADEtex)
   Adenine [extracellular space] <-> Adenine [periplasm]
   MetaNetX MNXR95445

9. Alpha-ketoglutarate transport via diffusion (extracellular to periplasm) (AKGtex)
   2-Oxoglutarate [extracellular space] <-> 2-Oxoglutarate [periplasm]
   MetaNetX MNXR95663

10. D-alanyl-D-alanine (DalaDala) transport via diffusion (extracellular to periplasm) (ALAALAtex)
   D-Alanyl-D-alanine [extracellular space] <-> D-Alanyl-D-alanine [periplasm]
   MetaNetX MNXR95679

11. L-alanine transport via diffusion (extracellular to periplasm) (ALAtex)
   L-Alanine [extracellular space] <-> L-Alanine [periplasm]
   MetaNetX MNXR95706

12. GlcNAc-anhMurNAc transport via diffusion (extracellular to periplasm) (ANHGMtex)
   N-Acetyl-D-glucosamine(anhydrous)N-Acetylmuramic acid [extracellular space] <-> N-Acetyl-D-glucosamine(anhydrous)N-Acetylmuramic acid [periplasm]
   MetaNetX MNXR95839

13. L-arginine transport via diffusion (extracellular to periplasm) (ARGtex)
   L-Arginine [extracellular space] <-> L-Arginine [periplasm]
   Rhea 32143, 32144; MetaNetX MNXR95951

14. L-aspartate transport via diffusion (extracellular to periplasm) (ASPtex)
   L-Aspartate [extracellular space] <-> L-Aspartate [periplasm]
   MetaNetX MNXR96107

15. Beta-alanine transport via diffusion (extracellular to periplasm) (BALAtex)
   Beta-Alanine [extracellular space] <-> Beta-Alanine [periplasm]
   MetaNetX MNXR95682

16. Calcium (Ca+2) transport via diffusion (extracellular to periplasm) (CA2tex), EC 3.6.3.8
   Calcium [extracellular space] <-> Calcium [periplasm]
   Rhea 29671, 29672; MetaNetX MNXR96436

17. Cadmium (Cd+2) transport via diffusion (extracellular to periplasm) (CD2tex)
   Cadmium [extracellular space] <-> Cadmium [periplasm]
   Rhea 28707, 28708; MetaNetX MNXR96499

18. Choline transport via diffusion (extracellular to periplasm) (CHLtex)
   Choline [extracellular space] <-> Choline [periplasm]
   Rhea 32751, 32752; MetaNetX MNXR96693

19. Chitobiose transport via diffusion (extracellular to periplasm) (CHTBStex)
   N,N'-diacetylchitobiose [extracellular space] <-> N,N'-diacetylchitobiose [periplasm]
   MetaNetX MNXR138171

20. Citrate transport via diffusion (extracellular to periplasm) (CITtex)
   Citrate [extracellular space] <-> Citrate [periplasm]
   Rhea 33183, 33184; MetaNetX MNXR96756

21. Cellobiose transport transport via diffusion extracellular to periplasm (CLBtex)
   Cellobiose [extracellular space] <-> Cellobiose [periplasm]
   MetaNetX MNXR96760

22. Chloride (Cl-1) transport via diffusion (extracellular to periplasm) (CLtex)
   Chloride [extracellular space] <-> Chloride [periplasm]
   Rhea 29823, 29824; MetaNetX MNXR96797

23. Chloramphenicol transport via diffusion (extracellular to periplasm) (CMtex)
   Chloramphenicol [extracellular space] <-> Chloramphenicol [periplasm]
   Rhea 35287, 35288; MetaNetX MNXR96808

24. CO2 transport via diffusion (extracellular to periplasm) (CO2tex)
   CO2 [extracellular space] <-> CO2 [periplasm]
   Genes: none (spontaneous)
   MetaNetX MNXR96810

25. L-carnitine transport via diffusion (extracellular to periplasm) (CRNtex)
   L-Carnitine [extracellular space] <-> L-Carnitine [periplasm]
   Rhea 34959, 34960; MetaNetX MNXR96906

26. Decanoate transport via diffusion (extracellular to periplasm) (DCAtex)
   Decanoate (n-C10:0) [extracellular space] <-> Decanoate (n-C10:0) [periplasm]
   MetaNetX MNXR97181

27. D-serine transport via diffusion (extracellular to periplasm) (DSERtex)
   D-Serine [extracellular space] <-> D-Serine [periplasm]
   Rhea 29455, 29456; MetaNetX MNXR97799

28. Ethanolamine transport via diffusion (extracellular) (ETHAtex)
   Ethanolamine [extracellular space] <-> Ethanolamine [periplasm]
   Rhea 32747, 32748; MetaNetX MNXR97974

29. Iron (II) transport via diffusion (extracellular to periplasm) (FE2tex)
   Fe2+ [extracellular space] <-> Fe2+ [periplasm]
   Rhea 28486, 28487; MetaNetX MNXR99505

30. Iron (III) transport via diffusion (extracellular to periplasm) (FE3tex)
   Iron (Fe3+) [extracellular space] <-> Iron (Fe3+) [periplasm]
   Rhea 34971, 34972; MetaNetX MNXR99522

31. D-glucose 1-phosphate transport via diffusion (G1Ptex)
   D-Glucose 1-phosphate [extracellular space] <-> D-Glucose 1-phosphate [periplasm]
   MetaNetX MNXR99849

32. Glycero-3-phosphocholine transport via diffusion (extracellular to periplasm) (G3PCtex)
   Sn-Glycero-3-phosphocholine [extracellular space] <-> Sn-Glycero-3-phosphocholine [periplasm]
   Rhea 32911, 32912; MetaNetX MNXR99874

33. Glycero-3-phosphoethanolamine transport via diffusion (extracellular to periplasm) (G3PEtex)
   Sn-Glycero-3-phosphoethanolamine [extracellular space] <-> Sn-Glycero-3-phosphoethanolamine [periplasm]
   MetaNetX MNXR99884

34. Glycero-3-phospho-1-inositol transport via diffusion (extracellular to periplasm) (G3PItex)
   Sn-Glycero-3-phospho-1-inositol [extracellular space] <-> Sn-Glycero-3-phospho-1-inositol [periplasm]
   Rhea 32915, 32916; MetaNetX MNXR99888

35. D-gluconate transport via diffusion (extracellular to periplasm) (GLCNtex)
   D-Gluconate [extracellular space] <-> D-Gluconate [periplasm]
   MetaNetX MNXR100210

36. L-glutamine transport via diffusion (extracellular to periplasm) (GLNtex)
   L-Glutamine [extracellular space] <-> L-Glutamine [periplasm]
   MetaNetX MNXR100259

37. Glycine betaine transport via diffusion (extracellular to periplasm) (GLYBtex)
   Glycine betaine [extracellular space] <-> Glycine betaine [periplasm]
   Rhea 28943, 28944; MetaNetX MNXR100317

38. Glycerol-2-phosphate transport via diffusion (extracellular to periplasm) (GLYC2Ptex)
   Glycerol 2-phosphate [extracellular space] <-> Glycerol 2-phosphate [periplasm]
   MetaNetX MNXR100319

39. H2O transport via diffusion (extracellular to periplasm) (H2Otex)
   H2O [extracellular space] <-> H2O [periplasm]
   Genes: none (spontaneous)
   Rhea 29667, 29668; MetaNetX MNXR98641

40. L-histidine transport via diffusion (extracellular to periplasm) (HIStex)
   L-Histidine [extracellular space] <-> L-Histidine [periplasm]
   MetaNetX MNXR100649

41. Hexanoate transport via diffusion (extracellular to periplasm) (HXAtex)
   Hexanoate (n-C6:0) [extracellular space] <-> Hexanoate (n-C6:0) [periplasm]
   MetaNetX MNXR100750

42. L-idonate transport via diffusion (extracellular to periplasm) (IDONtex)
   L-Idonate [extracellular space] <-> L-Idonate [periplasm]
   MetaNetX MNXR100804

43. L-isoleucine transport via diffusion (extracellular to periplasm) (ILEtex)
   L-Isoleucine [extracellular space] <-> L-Isoleucine [periplasm]
   MetaNetX MNXR100824

44. L-alanyl-L-glutamate transport via diffusion (extracellular to periplasm) (LALALGLUtex)
   L-alanine-L-glutamate [extracellular space] <-> L-alanine-L-glutamate [periplasm]
   Rhea 35135, 35136; MetaNetX MNXR101005

45. L-lysine transport via diffusion (extracellular to periplasm) (LYStex)
   L-Lysine [extracellular space] <-> L-Lysine [periplasm]
   MetaNetX MNXR101269

46. D-mannose transport via diffusion (extracellular to periplasm) (MANtex)
   D-Mannose [extracellular space] <-> D-Mannose [periplasm]
   MetaNetX MNXR101402

47. Melibiose transport via diffusion (extracellular to periplasm) (MELIBtex)
   Melibiose [extracellular space] <-> Melibiose [periplasm]
   MetaNetX MNXR138589

48. Methanol transport via diffusion (extracellular to periplasm) (MEOHtex)
   Methanol [extracellular space] <-> Methanol [periplasm]
   Genes: none (spontaneous)
   Rhea 34871, 34872; MetaNetX MNXR101464

49. D-methionine transport via diffusion (extracellular to periplasm) (METDtex)
   D-Methionine [extracellular space] <-> D-Methionine [periplasm]
   Rhea 34911, 34912; MetaNetX MNXR101473

50. L-methionine transport via diffusion (extracellular to periplasm) (METtex)
   L-Methionine [extracellular space] <-> L-Methionine [periplasm]
   MetaNetX MNXR101493

51. Magnesium (Mg+2) transport via diffusion (extracellular to periplasm) (MG2tex)
   Magnesium [extracellular space] <-> Magnesium [periplasm]
   Rhea 29827, 29828; MetaNetX MNXR101507

52. S-methyl-L-methionine transport via diffusion (extracellular to periplasm) (MMETtex)
   S-Methyl-L-methionine [extracellular space] <-> S-Methyl-L-methionine [periplasm]
   MetaNetX MNXR101659

53. Ammonia transport via diffusion (extracellular to periplasm) (NH4tex)
   Ammonium [extracellular space] <-> Ammonium [periplasm]
   Genes: none (spontaneous)
   Rhea 28747, 28748; MetaNetX MNXR101950

54. NMN transport via diffusion (extracellular to periplasm) (NMNtex)
   NMN [extracellular space] <-> NMN [periplasm]
   Rhea 28482, 28483; MetaNetX MNXR101972

55. Nitrite transport via diffusion (extracellular to periplasm) (NO2tex)
   Nitrite [extracellular space] <-> Nitrite [periplasm]
   Rhea 28983, 28984; MetaNetX MNXR101912

56. Nitrate transport via diffusion (extracellular to periplasm) (NO3tex)
   Nitrate [extracellular space] <-> Nitrate [periplasm]
   Rhea 34923, 34924; MetaNetX MNXR101992

57. Oxygen transport via diffusion (extracellular to periplasm) (O2tex)
   O2 [extracellular space] <-> O2 [periplasm]
   Genes: none (spontaneous)
   MetaNetX MNXR102090

58. Octanoate transport via diffusion (extracellular to periplasm) (OCTAtex)
   Octanoate (n-C8:0) [extracellular space] <-> Octanoate (n-C8:0) [periplasm]
   Rhea 29759, 29760; MetaNetX MNXR99126

59. Ornithine transport via diffusion (extracellular to periplasm) (ORNtex)
   Ornithine [extracellular space] <-> Ornithine [periplasm]
   MetaNetX MNXR102223

60. Phenethylacetaldehyde transport via diffusion (extracellular to periplasm) (PACALDtex)
   Phenylacetaldehyde [extracellular space] <-> Phenylacetaldehyde [periplasm]
   MetaNetX MNXR102312

61. Phenethylamine transport via diffusion (extracellular to periplasm) (PEAMNtex)
   Phenethylamine [extracellular space] <-> Phenethylamine [periplasm]
   Rhea 29743, 29744; MetaNetX MNXR102462

62. Propionate transport via diffusion (PPAtex)
   Propionate (n-C3:0) [extracellular space] <-> Propionate (n-C3:0) [periplasm]
   MetaNetX MNXR103094

63. L-proline transport via diffusion (extracellular to periplasm) (PROtex)
   L-Proline [extracellular space] <-> L-Proline [periplasm]
   MetaNetX MNXR103213

64. Phospho-L-serine transport via diffusion (extracellular to periplasm) (PSERtex)
   O-Phospho-L-serine [extracellular space] <-> O-Phospho-L-serine [periplasm]
   MetaNetX MNXR103246

65. Ribose 5-phosphate transport via diffusion (extracellular to periplasm) (R5Ptex)
   Alpha-D-Ribose 5-phosphate [extracellular space] <-> Alpha-D-Ribose 5-phosphate [periplasm]
   MetaNetX MNXR103411

66. Raffinose transport transport via diffusion extracellular to periplasm (RAFFtex)
   Raffinose [extracellular space] <-> Raffinose [periplasm]
   MetaNetX MNXR103418

67. Selenate transport via diffusion (extracellular to periplasm) (SELtex)
   Selenate [extracellular space] <-> Selenate [periplasm]
   Rhea 34887, 34888; MetaNetX MNXR104327

68. Shikimate transport via diffusion (extracellular to periplasm) (SKMtex)
   Shikimate [extracellular space] <-> Shikimate [periplasm]
   MetaNetX MNXR104394

69. Selenite transport via diffusion (extracellular to periplasm) (SLNTtex)
   Selenite [extracellular space] <-> Selenite [periplasm]
   Rhea 34891, 34892; MetaNetX MNXR104325

70. Sulfate transport via diffusion (extracellular to periplasm) (SO4tex)
   Sulfate [extracellular space] <-> Sulfate [periplasm]
   Rhea 34983, 34984; MetaNetX MNXR104469

71. Sucrose transport transport via diffusion (extracellular to periplasm) (SUCRtex)
   Sucrose [extracellular space] <-> Sucrose [periplasm]
   MetaNetX MNXR104641

72. Sucrose transport via permease (SUCtpp)
   Sucrose [periplasm] -> Sucrose [cytosol]
   Genes: k141_11_187
   MetaNetX MNXR104641

73. Phospho-L-threonine transport via diffusion (extracellular to periplasm) (THRPtex)
   L-Threonine O-3-phosphate [extracellular space] <-> L-Threonine O-3-phosphate [periplasm]
   MetaNetX MNXR104845

74. Trehalose transport via diffusion (extracellular to periplasm) (TREtex)
   Trehalose [extracellular space] <-> Trehalose [periplasm]
   Rhea 17629, 17630; MetaNetX MNXR104933

75. UMP transport via diffusion (extracellular to periplasm) (UMPtex)
   UMP [extracellular space] <-> UMP [periplasm]
   Rhea 27926, 27927; MetaNetX MNXR105127

76. Uric acid transport (URATEtex)
   Urate [extracellular space] <-> Urate [periplasm]

77. Uracil transport via diffusion (extracellular to periplasm) (URAtex)
   Uracil [extracellular space] <-> Uracil [periplasm]
   Rhea 27318, 27319; MetaNetX MNXR105147

78. L-valine transport via diffusion (extracellular to periplasm) (VALtex)
   L-Valine [extracellular space] <-> L-Valine [periplasm]
   Rhea 29703, 29704; MetaNetX MNXR105190

79. Xanthine transport via diffusion (extracellular to periplasm) (XANtex)
   Xanthine [extracellular space] <-> Xanthine [periplasm]
   MetaNetX MNXR105226

80. D-xylose transport via diffusion (extracellular to periplasm) (XYLtex)
   D-Xylose [extracellular space] <-> D-Xylose [periplasm]
   MetaNetX MNXR105270